Glyoxylate and dicarboxylate metabolism in Ruminococcus sp. A254.MGS-254 & CAG:254 (metagenomic species pangenome msp_0178)
Subsystem of Gut microbiome atlas model msp_0178, a genome-scale metabolic model of Ruminococcus sp. A254.MGS-254 & CAG:254 (metagenomic species pangenome msp_0178). It holds 12 reactions.
The model file names no subsystems; reactions are grouped by the subsystem or pathway that their identifiers have in BiGG, VMH, KEGG or MetaCyc, so a group may be only a fragment of its pathway.

reaction | equation | compartment | EC | gene rule | PMID
rxn00328: 4-Hydroxy-2-oxoglutarate glyoxylate-lyase | 4-Hydroxy-2-oxoglutarate -> Pyruvate + Glyoxalate | cytosol | 4.1.3.16, 4.1.1.3, 4.1.2.14 | - | -
rxn00512: Glycolate:NAD+ oxidoreductase | NADH + Glyoxalate + H+ -> NAD + Glycolate | cytosol | 1.1.1.26, 1.1.1.29 | - | -
rxn00333: (S)-2-Hydroxy-acid:oxygen 2-oxidoreductase | O2 + Glycolate -> H2O2 + Glyoxalate | cytosol | 1.1.3.15 | - | -
rxn00371: Formate:NAD+ oxidoreductase | NAD + Formate -> NADH + CO2 | cytosol | 1.2.1.2 | - | -
rxn00908: glycine synthase | NAD + Glycine + Tetrahydrofolate <-> NADH + CO2 + NH3 + 5-10-Methylenetetrahydrofolate | cytosol | 2.1.2.10 | - | -
rxn00979: glycolaldehyde:NAD+ oxidoreductase | H2O + NAD + Glycolaldehyde -> NADH + 2 H+ + Glycolate | cytosol | 1.2.1.21 | - | -
rxn00980: 2-Phosphoglycolate phosphohydrolase | H2O + 2-Phosphoglycolate -> Phosphate + H+ + Glycolate | cytosol | 3.1.3.18 | - | -
rxn01280: (R)-Glycerate:NAD+ oxidoreductase | NADH + H+ + Tartronate semialdehyde -> NAD + Glycerate | cytosol | 1.1.1.60 | - | -
rxn01281: (R)-Glycerate:NADP+ oxidoreductase | NADPH + H+ + Tartronate semialdehyde -> NADP + Glycerate | cytosol | 1.1.1.60 | - | -
rxn01453: (R)-3-Hydroxybutanoyl-CoA:NADP+ oxidoreductase | NADPH + H+ + Acetoacetyl-CoA -> NADP + (R)-3-Hydroxybutanoyl-CoA | cytosol | 1.1.1.36 | - | -
rxn02168: (3R)-3-Hydroxybutanoyl-CoA hydro-lyase | (R)-3-Hydroxybutanoyl-CoA <-> H2O + Crotonyl-CoA | cytosol | 4.2.1.55 | - | -
rxn12822: L-Glutamate:ferredoxin oxidoreductase (transaminating) | 2-Oxoglutarate + L-Glutamine + 2 H+ + 2 Reducedferredoxin -> 2 L-Glutamate + 2 Oxidizedferredoxin | cytosol | 1.4.7.1 | - | -